One subsystem of BiGGr 562_61490, a genome-scale metabolic model of Escherichia coli (genome 562.61490): 18 reactions and 31 genes.
The model file names no subsystems; reactions are grouped by the subsystem or pathway that their identifiers have in BiGG, VMH, KEGG or MetaCyc, so a group may be only a fragment of its pathway.

- D-glucopyranose 1-phosphate(2-) + H2O -> D-glucopyranose + phosphate in the cytosol. Glucose-1-phosphatase (EC 3.1.3.10), encoded by OHNDLNHM_01138 or OHNDLNHM_04773 or OHNDLNHM_04565.
- ATP(4-) + D-glucopyranose -> ADP(3-) + D-glucopyranose 6-phosphate(2-) + hydron in the cytosol. hexokinase (D-glucose:ATP) (EC 2.7.1.1, 2.7.1.2), encoded by OHNDLNHM_01057.
- ADP(3-) + hydron + phosphonatoenolpyruvate -> ATP(4-) + pyruvate in the cytosol. pyruvate kinase (EC 2.7.1.40), encoded by OHNDLNHM_01642 or OHNDLNHM_01859.
- ATP(4-) + D-glucopyranose 1-phosphate(2-) + hydron -> ADP alpha-D-glucoside(2-) + diphosphate(3-) in the cytosol. glucose-1-phosphate adenylyltransferase (EC 2.7.7.27), encoded by OHNDLNHM_04231.
- ATP(4-) + H2O + pyruvate -> adenosine 5'-monophosphate(2-) + 2 hydron + phosphonatoenolpyruvate + phosphate in the cytosol. phosphoenolpyruvate synthase (EC 2.7.9.2), encoded by OHNDLNHM_01832.
- glyceraldehyde 3-phosphate(2-) + NAD(1-) + phosphate <-> 3-phosphonato-D-glyceroyl phosphate(4-) + hydron + NADH(2-) in the cytosol. glyceraldehyde-3-phosphate dehydrogenase (EC 1.2.1.12, 1.2.1.59), encoded by OHNDLNHM_01712 or OHNDLNHM_02072.
- 3-phosphonato-D-glycerate(3-) + ATP(4-) <-> 3-phosphonato-D-glyceroyl phosphate(4-) + ADP(3-) in the cytosol. phosphoglycerate kinase (EC 2.7.2.3), encoded by OHNDLNHM_00561.
- 2-phosphonato-D-glycerate(3-) <-> H2O + phosphonatoenolpyruvate in the cytosol. enolase (EC 4.2.1.11), encoded by OHNDLNHM_00716.
- ATP(4-) + beta-D-fructofuranose 6-phosphate(2-) -> ADP(3-) + beta-D-fructofuranose 1,6-bisphosphate(4-) + hydron in the cytosol. phosphofructokinase (EC 2.7.1.11), encoded by OHNDLNHM_00038 or OHNDLNHM_01768.
- beta-D-fructofuranose 1,6-bisphosphate(4-) + H2O -> beta-D-fructofuranose 6-phosphate(2-) + phosphate in the cytosol. fructose-bisphosphatase (EC 3.1.3.11), encoded by OHNDLNHM_03729 or OHNDLNHM_00047 or OHNDLNHM_04565.
- D-glucopyranose 6-phosphate(2-) <-> beta-D-fructofuranose 6-phosphate(2-) in the cytosol. glucose-6-phosphate isomerase (EC 5.3.1.9), encoded by OHNDLNHM_04006.
- beta-D-fructofuranose 6-phosphate(2-) <-> dihydroxyacetone + glyceraldehyde 3-phosphate(2-) in the cytosol. fructose 6-phosphate aldolase (EC 4.1.2), encoded by OHNDLNHM_02706 or OHNDLNHM_00073.
- beta-D-fructofuranose 1,6-bisphosphate(4-) <-> glycerone phosphate(2-) + glyceraldehyde 3-phosphate(2-) in the cytosol. fructose-bisphosphate aldolase (EC 4.1.2.13), encoded by OHNDLNHM_00562 or OHNDLNHM_01332.
- glycerone phosphate(2-) <-> glyceraldehyde 3-phosphate(2-) in the cytosol. triose-phosphate isomerase (EC 5.3.1.1), encoded by OHNDLNHM_00041.
- coenzyme A(4-) + NAD(1-) + pyruvate -> acetyl-CoA(4-) + CO2 + NADH(2-) in the cytosol. pyruvate dehydrogenase (EC 1.2.1, 1.2.1.51, 1.2.4.1), encoded by OHNDLNHM_03405 and OHNDLNHM_03404 and OHNDLNHM_03406.
- D-glucopyranose 6-phosphate(2-) + H2O -> D-glucopyranose + phosphate in the cytosol. glucose-6-phosphate phosphatase (EC 3.1.3.58, 3.1.3.9), encoded by OHNDLNHM_02709 or OHNDLNHM_04690 or OHNDLNHM_01138.
- D-glucopyranose 1-phosphate(2-) + H2O -> D-glucopyranose + phosphate in the periplasm. Glucose-1-phosphatase (EC 3.1.3.10), encoded by OHNDLNHM_02499 or OHNDLNHM_03110.
- 2-phosphonato-D-glycerate(3-) <-> 3-phosphonato-D-glycerate(3-) in the cytosol. phosphoglycerate mutase (EC 5.4.2.1, 5.4.2.11, 5.4.2.12), encoded by OHNDLNHM_02775 or OHNDLNHM_04425.

Genes: OHNDLNHM_03729, OHNDLNHM_00047, OHNDLNHM_04565, OHNDLNHM_04231, OHNDLNHM_01642, OHNDLNHM_01859, OHNDLNHM_01138, OHNDLNHM_04773, OHNDLNHM_00716, OHNDLNHM_00562, OHNDLNHM_01332, OHNDLNHM_01832, OHNDLNHM_04006, OHNDLNHM_00561, OHNDLNHM_02706, OHNDLNHM_00073, OHNDLNHM_01712, OHNDLNHM_02072, OHNDLNHM_01057, OHNDLNHM_03405, OHNDLNHM_03404, OHNDLNHM_03406, OHNDLNHM_02709, OHNDLNHM_04690, OHNDLNHM_02499, OHNDLNHM_03110, OHNDLNHM_00038, OHNDLNHM_01768, OHNDLNHM_02775, OHNDLNHM_04425, OHNDLNHM_00041

Subsystem: Glycolysis / Gluconeogenesis